One subsystem of GCF_003459885.1 (pascalaldo/bigg_models_data), a genome-scale metabolic model of an organism or community that the file does not name: 93 reactions and 84 genes.
The model file names no subsystems; reactions are grouped by the subsystem or pathway that their identifiers have in BiGG, VMH, KEGG or MetaCyc, so a group may be only a fragment of its pathway.

- AMP + ATP ⇌ 2 ADP in the cytosol. Adenylate kinase (EC 2.7.4.3), encoded by CLOINNGCF_003459885_11040.
- AMP + GTP ⇌ ADP + GDP in the cytosol. Adentylate kinase (GTP) (EC 2.7.4.10, 2.7.4.4), encoded by CLOINNGCF_003459885_11040.
- ATP → CAMP + Diphosphate in the cytosol. Adenylate cyclase (EC 4.6.1.1), encoded by CLOINNGCF_003459885_00115 or CLOINNGCF_003459885_03870.
- CAMP + H2O → AMP + H+ in the cytosol. 3',5'-cyclic-nucleotide phosphodiesterase (EC 3.1.4.17, 3.1.4.53), encoded by CLOINNGCF_003459885_01610 or CLOINNGCF_003459885_07825.
- ADPribose + H2O → AMP + 2 H+ + Alpha-D-Ribose 5-phosphate in the cytosol. ADPribose diphosphatase (EC 3.6.1.13), encoded by CLOINNGCF_003459885_04195 or CLOINNGCF_003459885_05630 or CLOINNGCF_003459885_06410 or CLOINNGCF_003459885_07135.
- ATP + H2O + H+ → ITP + Ammonium in the cytosol. ATP amine hydrolysis (spontaneous) (EC 3.5.4.17, 3.5.4.18), spontaneous (no gene).
- AMP + ITP ⇌ ADP + IDP in the cytosol. Adentylate kinase (ITP), encoded by CLOINNGCF_003459885_11040.
- H2O + ITP → H+ + IMP + Diphosphate in the cytosol. Nucleoside triphosphate pyrophosphorylase (itp) (EC 3.6.1.-, 3.6.1.8, 3.6.1.9), encoded by CLOINNGCF_003459885_22680.
- H2O + IMP → Inosine + Phosphate in the cytosol. 5'-nucleotidase (IMP) (EC 3.1.3.5, 3.1.3.99), encoded by CLOINNGCF_003459885_09620.
- H2O + Inosine → Hypoxanthine + D-Ribose in the cytosol. Inosine hydrolase (EC 3.2.2.1, 3.2.2.2, 3.2.2.8), encoded by CLOINNGCF_003459885_20570.
- H2O + Hypoxanthine + NAD+ → H+ + NADH + Xanthine in the cytosol. Hypoxanthine dehydrogenase (EC 1.17.1.4), encoded by (CLOINNGCF_003459885_07280 and CLOINNGCF_003459885_07285) or (CLOINNGCF_003459885_07275 and CLOINNGCF_003459885_07280 and CLOINNGCF_003459885_07285).
- Phosphate + Xanthosine ⇌ Alpha-D-Ribose 1-phosphate + Xanthine in the cytosol. Purine-nucleoside phosphorylase (Xanthosine) (EC 2.4.2.-, 2.4.2.1), encoded by CLOINNGCF_003459885_10730 or CLOINNGCF_003459885_12580.
- Adenosine + Phosphate ⇌ Adenine + Alpha-D-Ribose 1-phosphate in the cytosol. Purine-nucleoside phosphorylase (Adenosine) (EC 2.4.2.1), encoded by CLOINNGCF_003459885_05350 or CLOINNGCF_003459885_10730 or CLOINNGCF_003459885_12580 or CLOINNGCF_003459885_20745.
- Adenine + H2O + H+ → Hypoxanthine + Ammonium in the cytosol. Adenine deaminase (EC 3.5.4.2), encoded by CLOINNGCF_003459885_00425 or CLOINNGCF_003459885_22140.
- Hypoxanthine + 5-Phospho-alpha-D-ribose 1-diphosphate → IMP + Diphosphate in the cytosol. Hypoxanthine phosphoribosyltransferase (Hypoxanthine) (EC 2.4.2.8), encoded by CLOINNGCF_003459885_15635.
- Inosine + Phosphate ⇌ Hypoxanthine + Alpha-D-Ribose 1-phosphate in the cytosol. Purine-nucleoside phosphorylase (Inosine) (EC 2.4.2.1, 2.4.2.15), encoded by CLOINNGCF_003459885_05350 or CLOINNGCF_003459885_10730 or CLOINNGCF_003459885_12580.
- Deoxyinosine + Phosphate ⇌ 2-Deoxy-D-ribose 1-phosphate + Hypoxanthine in the cytosol. Purine-nucleoside phosphorylase (Deoxyinosine) (EC 2.4.2.1, 2.4.2.4), encoded by CLOINNGCF_003459885_10730 or CLOINNGCF_003459885_12580.
- Deoxyuridine + Phosphate ⇌ 2-Deoxy-D-ribose 1-phosphate + Uracil in the cytosol. Deoxyuridine phosphorylase (EC 2.4.2.1, 2.4.2.2, 2.4.2.3, 2.4.2.4), encoded by CLOINNGCF_003459885_09380 or CLOINNGCF_003459885_12580.
- Deoxyadenosine + Phosphate ⇌ 2-Deoxy-D-ribose 1-phosphate + Adenine in the cytosol. Purine-nucleoside phosphorylase (Deoxyadenosine) (EC 2.4.2.1), encoded by CLOINNGCF_003459885_05350 or CLOINNGCF_003459885_10730 or CLOINNGCF_003459885_12580.
- Deoxyguanosine + Phosphate ⇌ 2-Deoxy-D-ribose 1-phosphate + Guanine in the cytosol. Purine-nucleoside phosphorylase (Deoxyguanosine) (EC 2.4.2.1, 2.4.2.4), encoded by CLOINNGCF_003459885_05350 or CLOINNGCF_003459885_10730 or CLOINNGCF_003459885_12580.
- Phosphate + Thymidine ⇌ 2-Deoxy-D-ribose 1-phosphate + Thymine in the cytosol. Thymidine phosphorylase (EC 2.4.2.2, 2.4.2.4), encoded by CLOINNGCF_003459885_09380.
- Guanine + H2O + H+ → Ammonium + Xanthine in the cytosol. Guanine deaminase (EC 3.5.4.3), encoded by CLOINNGCF_003459885_21790.
- 5-Phospho-alpha-D-ribose 1-diphosphate + Xanthine → Diphosphate + Xanthosine 5'-phosphate in the cytosol. Xanthine phosphoribosyltransferase (EC 2.4.2.22, 2.4.2.8), encoded by CLOINNGCF_003459885_14995.
- Guanine + 5-Phospho-alpha-D-ribose 1-diphosphate → GMP + Diphosphate in the cytosol. Guanine phosphoribosyltransferase (EC 2.4.2.22, 2.4.2.7, 2.4.2.8), encoded by CLOINNGCF_003459885_15635.
- ATP + GMP ⇌ ADP + GDP in the cytosol. Guanylate kinase (GMP:ATP) (EC 2.7.4.8), encoded by CLOINNGCF_003459885_08615 or CLOINNGCF_003459885_23095.
- Guanosine + Phosphate ⇌ Guanine + Alpha-D-Ribose 1-phosphate in the cytosol. Purine-nucleoside phosphorylase (Guanosine) (EC 2.4.2.1, 2.4.2.15), encoded by CLOINNGCF_003459885_05350 or CLOINNGCF_003459885_10730 or CLOINNGCF_003459885_12580.
- Phosphate + Uridine ⇌ Alpha-D-Ribose 1-phosphate + Uracil in the cytosol. Pyrimidine-nucleoside phosphorylase (uracil) (EC 2.4.2.2, 2.4.2.3), encoded by CLOINNGCF_003459885_09380 or CLOINNGCF_003459885_13410.
- 5-Phospho-alpha-D-ribose 1-diphosphate + Uracil → Diphosphate + UMP in the cytosol. Uracil phosphoribosyltransferase (EC 2.4.2.9), encoded by CLOINNGCF_003459885_03140 or CLOINNGCF_003459885_11695.
- H2O + UMP → Phosphate + Uridine in the cytosol. 5'-nucleotidase (UMP) (EC 3.1.3.5), encoded by CLOINNGCF_003459885_18360.
- ATP + Uridine → ADP + H+ + UMP in the cytosol. Uridine kinase  ATPUridine (EC 2.7.1.213, 2.7.1.48), encoded by CLOINNGCF_003459885_03980 or CLOINNGCF_003459885_15240.
- ATP + UMP ⇌ ADP + UDP in the cytosol. UMP kinase (EC 2.7.4.14, 2.7.4.22, 2.7.4.4), encoded by CLOINNGCF_003459885_09175 or CLOINNGCF_003459885_09805.
- GTP + Uridine → GDP + H+ + UMP in the cytosol. Uridine kinase (GTP:Uridine) (EC 2.7.1.48), encoded by CLOINNGCF_003459885_03980 or CLOINNGCF_003459885_15240.
- Adenine + 5-Phospho-alpha-D-ribose 1-diphosphate → AMP + Diphosphate in the cytosol. Adenine phosphoribosyltransferase (EC 2.4.2.7, 2.4.2.8), encoded by CLOINNGCF_003459885_05835.
- Cytidine + H2O + H+ → Ammonium + Uridine in the cytosol. Cytidine deaminase (EC 3.5.4.5), encoded by CLOINNGCF_003459885_09940.
- ATP + Cytidine → ADP + CMP + H+ in the cytosol. ATP:cytidine 5'-phosphotransferase (EC 2.7.1.213, 2.7.1.48), encoded by CLOINNGCF_003459885_03980 or CLOINNGCF_003459885_15240.
- Cytidine + GTP → CMP + GDP + H+ in the cytosol. Cytidine kinase (GTP) (EC 2.7.1.213, 2.7.1.48), encoded by CLOINNGCF_003459885_03980 or CLOINNGCF_003459885_15240.
- ATP + CMP ⇌ ADP + CDP in the cytosol. Cytidylate kinase (CMP) (EC 2.7.4.14, 2.7.4.25), encoded by CLOINNGCF_003459885_09805.
- ATP + CDP ⇌ ADP + CTP in the cytosol. Nucleoside-diphosphate kinase (ATP:CDP) (EC 2.7.4.6), encoded by CLOINNGCF_003459885_05265.
- CTP + H2O → CMP + H+ + Diphosphate in the cytosol. Nucleoside triphosphate pyrophosphorylase (ctp) (EC 3.6.1.65, 3.6.1.8, 3.6.1.9), encoded by CLOINNGCF_003459885_01600.
- CTP + Reduced thioredoxin → DCTP + H2O + Oxidized thioredoxin in the cytosol. Ribonucleoside triphosphate reductase  CTP (EC 1.17.4.2), encoded by CLOINNGCF_003459885_04605 or CLOINNGCF_003459885_09285 or CLOINNGCF_003459885_12165.
- DCTP + H2O + H+ → DUTP + Ammonium in the cytosol. DCTP deaminase (EC 3.5.4.13), encoded by CLOINNGCF_003459885_18340.
- DUTP + H2O → DUMP + H+ + Diphosphate in the cytosol. DUTP diphosphatase (EC 3.6.1.-, 3.6.1.23, 3.6.1.9), encoded by CLOINNGCF_003459885_02715.
- DUMP + H2O → Deoxyuridine + Phosphate in the cytosol. 5'-nucleotidase (dUMP) (EC 3.1.3.5, 3.1.3.89), encoded by CLOINNGCF_003459885_18360.
- ATP + Deoxyuridine → ADP + DUMP + H+ in the cytosol. Deoxyuridine kinase (ATP:Deoxyuridine) (EC 2.7.1.145, 2.7.1.21), encoded by CLOINNGCF_003459885_13045.
- ATP + DUMP ⇌ ADP + DUDP in the cytosol. Uridylate kinase (dUMP) (EC 2.7.4.13, 2.7.4.4, 2.7.4.9), encoded by CLOINNGCF_003459885_00055 or CLOINNGCF_003459885_07160 or CLOINNGCF_003459885_09175 or CLOINNGCF_003459885_09805.
- ATP + DUDP ⇌ ADP + DUTP in the cytosol. Nucleoside-diphosphate kinase (ATP:dUDP) (EC 2.7.4.6), encoded by CLOINNGCF_003459885_05265.
- ATP + DCDP ⇌ ADP + DCTP in the cytosol. Nucleoside-diphosphate kinase (ATP:dCDP) (EC 2.7.4.6), encoded by CLOINNGCF_003459885_05265.
- DCTP + H2O → DCMP + H+ + Diphosphate in the cytosol. Nucleoside triphosphate pyrophosphorylase (dctp) (EC 3.6.1.12, 3.6.1.65, 3.6.1.9), encoded by CLOINNGCF_003459885_01600 or CLOINNGCF_003459885_03495.
- ATP + DCMP ⇌ ADP + DCDP in the cytosol. Cytidylate kinase (dCMP) (EC 2.7.4.13, 2.7.4.14, 2.7.4.25), encoded by CLOINNGCF_003459885_09805.
- CTP + Flavodoxin (reduced) - obsolete → DCTP + Flavodoxin (oxidized) - obsolete + H2O in the cytosol. Ribonucleoside-triphosphate reductase (CTP) (flavodoxin), encoded by CLOINNGCF_003459885_13540.
- CDP + H+ + Phosphoenolpyruvate → CTP + Pyruvate in the cytosol. Pyruvate kinase(4) (EC 2.7.1.40), encoded by CLOINNGCF_003459885_22845.
- CDP + Reduced thioredoxin → DCDP + H2O + Oxidized thioredoxin in the cytosol. Ribonucleoside-diphosphate reductase (CDP) (EC 1.17.4.1), encoded by CLOINNGCF_003459885_00800 or CLOINNGCF_003459885_09285 or CLOINNGCF_003459885_11850 or CLOINNGCF_003459885_19365 or (CLOINNGCF_003459885_19355 and CLOINNGCF_003459885_19360).
- Deoxycytidine + H2O + H+ → Deoxyuridine + Ammonium in the cytosol. Deoxycytidine deaminase (EC 3.5.4.5), encoded by CLOINNGCF_003459885_09940 or CLOINNGCF_003459885_18340.
- ATP + DGMP ⇌ ADP + DGDP in the cytosol. Deoxyguanylate kinase (dGMP:ATP) (EC 2.7.4.12, 2.7.4.13, 2.7.4.8), encoded by CLOINNGCF_003459885_23095.
- ATP + DGDP ⇌ ADP + DGTP in the cytosol. Nucleoside-diphosphate kinase (ATP:dGDP) (EC 2.7.4.6), encoded by CLOINNGCF_003459885_05265.
- DGTP + H2O → Deoxyguanosine + Inorganic triphosphate in the cytosol. Nucleoside triphosphate tripolyhydrolase (EC 3.1.5.1), encoded by CLOINNGCF_003459885_16935 or CLOINNGCF_003459885_23995.
- 2 GTP → Cyclic diguanosine monophosphate + 2 Diphosphate in the cytosol. Diguanylate cyclase, encoded by CLOINNGCF_003459885_02905 or CLOINNGCF_003459885_04145 or CLOINNGCF_003459885_07335 or CLOINNGCF_003459885_07820 or CLOINNGCF_003459885_10845 or CLOINNGCF_003459885_11660 or CLOINNGCF_003459885_13945 or CLOINNGCF_003459885_14315 or CLOINNGCF_003459885_14495 or CLOINNGCF_003459885_17305 or CLOINNGCF_003459885_20435 or CLOINNGCF_003459885_21600 or CLOINNGCF_003459885_23520 or CLOINNGCF_003459885_23525.
- GTP + H2O + H+ → Ammonium + XTP in the cytosol. GTP amine hydrolysis (spontaneous), spontaneous (no gene).
- H2O + XTP → H+ + Diphosphate + Xanthosine 5'-phosphate in the cytosol. Nucleoside triphosphate pyrophosphorylase (xtp) (EC 3.6.1.-, 3.6.1.66), encoded by CLOINNGCF_003459885_22680.
- GTP → 3',5'-Cyclic GMP + Diphosphate in the cytosol. Guanylate cyclase (EC 4.6.1.1, 4.6.1.2), encoded by CLOINNGCF_003459885_02905 or CLOINNGCF_003459885_03870 or CLOINNGCF_003459885_08470 or CLOINNGCF_003459885_10330 or CLOINNGCF_003459885_10595 or CLOINNGCF_003459885_14315.
- 3',5'-Cyclic GMP + H2O → GMP + H+ in the cytosol. 3',5'-cyclic-nucleotide phosphodiesterase (EC 3.1.4.17, 3.1.4.35), encoded by CLOINNGCF_003459885_01610 or CLOINNGCF_003459885_07820 or CLOINNGCF_003459885_07825 or CLOINNGCF_003459885_14315.
- 5-Phosphoguanylyl(3->5)guanosine + H2O → 2 GMP + H+ in the cytosol. Linear diguanylate phosphodiesterase, encoded by CLOINNGCF_003459885_12030.
- ATP + GDP ⇌ ADP + GTP in the cytosol. Nucleoside-diphosphate kinase (ATP:GDP) (EC 2.7.4.6), encoded by CLOINNGCF_003459885_05265.
- ATP + UDP ⇌ ADP + UTP in the cytosol. Nucleoside-diphosphate kinase (ATP:UDP) (EC 2.7.4.6), encoded by CLOINNGCF_003459885_05265.
- H2O + UTP → H+ + Diphosphate + UMP in the cytosol. Nucleoside triphosphate pyrophosphorylase (utp) (EC 3.6.1.8, 3.6.1.9), encoded by CLOINNGCF_003459885_16555.
- Reduced thioredoxin + UTP → DUTP + H2O + Oxidized thioredoxin in the cytosol. Ribonucleoside triphosphate reductase  UTP (EC 1.17.4.2), encoded by CLOINNGCF_003459885_04605 or CLOINNGCF_003459885_09285 or CLOINNGCF_003459885_12165.
- Flavodoxin (reduced) - obsolete + UTP → DUTP + Flavodoxin (oxidized) - obsolete + H2O in the cytosol. Ribonucleoside-triphosphate reductase (UTP) (flavodoxin), encoded by CLOINNGCF_003459885_13540.
- ATP + H+ + Nicotinate D-ribonucleotide ⇌ Deamino-NAD+ + Diphosphate in the cytosol. Nicotinate-nucleotide adenylyltransferase (EC 2.7.7.1, 2.7.7.18), encoded by CLOINNGCF_003459885_02170.
- AMP + H2O → Adenosine + Phosphate in the cytosol. 5'-nucleotidase (AMP) (EC 3.1.3.5), encoded by CLOINNGCF_003459885_09620.
- Adenosine + ATP → ADP + AMP + H+ in the cytosol. Adenosine kinase (EC 2.7.1.20, 2.7.1.74), encoded by CLOINNGCF_003459885_11040.
- GTP + H2O → GDP + H+ + Phosphate in the cytosol. Nucleoside-triphosphatase (GTP) (EC 3.6.1.15, 3.6.1.5, 3.6.5.1, 3.6.5.2, 3.6.5.3, 3.6.5.4, 3.6.5.5, 3.6.5.6), encoded by CLOINNGCF_003459885_00230 or CLOINNGCF_003459885_05755 or CLOINNGCF_003459885_11185 or CLOINNGCF_003459885_14845 or CLOINNGCF_003459885_21920 or (CLOINNGCF_003459885_11180 and CLOINNGCF_003459885_11185 and CLOINNGCF_003459885_18050).
- GTP + H2O → Guanosine + Inorganic triphosphate in the cytosol. Nucleoside triphosphate tripolyhydrolase, encoded by CLOINNGCF_003459885_23995.
- H+ + Phosphoenolpyruvate + UDP → Pyruvate + UTP in the cytosol. Pyruvate kinase(2) (EC 2.7.1.40), encoded by CLOINNGCF_003459885_22845.
- GDP + H+ + Phosphoenolpyruvate → GTP + Pyruvate in the cytosol. Pyruvate kinase(3) (EC 2.7.1.40), encoded by CLOINNGCF_003459885_22845.
- ADP + Reduced thioredoxin → DADP + H2O + Oxidized thioredoxin in the cytosol. Ribonucleoside-diphosphate reductase (ADP) (EC 1.17.4.1), encoded by CLOINNGCF_003459885_00800 or CLOINNGCF_003459885_09285 or CLOINNGCF_003459885_11850 or CLOINNGCF_003459885_19365 or (CLOINNGCF_003459885_19355 and CLOINNGCF_003459885_19360).
- ATP + DAMP ⇌ ADP + DADP in the cytosol. Deoxyadenylate kinase (EC 2.7.4.11, 2.7.4.13, 2.7.4.3), encoded by CLOINNGCF_003459885_11040.
- ATP + DADP ⇌ ADP + DATP in the cytosol. Nucleoside-diphosphate kinase (ATP:dADP) (EC 2.7.4.6), encoded by CLOINNGCF_003459885_05265.
- DATP + H2O + H+ → DITP(4-) + Ammonium in the cytosol. DATP amine hydrolysis (spontaneous), spontaneous (no gene).
- DITP(4-) + H2O → DIMP C10H12N4O7P + H+ + Diphosphate in the cytosol. Nucleoside triphosphate pyrophosphorylase (ditp) (EC 3.6.1.-, 3.6.1.66), encoded by CLOINNGCF_003459885_22680.
- DIMP C10H12N4O7P + H2O → Deoxyinosine + Phosphate in the cytosol. 5'-nucleotidase (dIMP), no gene assigned.
- DATP + H2O → DAMP + H+ + Diphosphate in the cytosol. Nucleoside triphosphate pyrophosphorylase (datp) (EC 3.6.1.19, 3.6.1.9), encoded by CLOINNGCF_003459885_03495.
- GDP + Reduced thioredoxin → DGDP + H2O + Oxidized thioredoxin in the cytosol. Ribonucleoside-diphosphate reductase (GDP) (EC 1.17.4.1), encoded by CLOINNGCF_003459885_00800 or CLOINNGCF_003459885_09285 or CLOINNGCF_003459885_11850 or CLOINNGCF_003459885_19365 or (CLOINNGCF_003459885_19355 and CLOINNGCF_003459885_19360).
- Reduced thioredoxin + UDP → DUDP + H2O + Oxidized thioredoxin in the cytosol. Ribonucleoside-diphosphate reductase (UDP) (EC 1.17.4.1), encoded by CLOINNGCF_003459885_00800 or CLOINNGCF_003459885_09285 or CLOINNGCF_003459885_11850 or CLOINNGCF_003459885_19365 or (CLOINNGCF_003459885_19355 and CLOINNGCF_003459885_19360).
- ATP + Reduced thioredoxin → DATP + H2O + Oxidized thioredoxin in the cytosol. Ribonucleoside triphosphate reductase  ATP (EC 1.17.4.2), encoded by CLOINNGCF_003459885_04605 or CLOINNGCF_003459885_09285 or CLOINNGCF_003459885_12165.
- ATP + Flavodoxin (reduced) - obsolete → DATP + Flavodoxin (oxidized) - obsolete + H2O in the cytosol. Ribonucleoside-triphosphate reductase (ATP) (flavodoxin), encoded by CLOINNGCF_003459885_13540.
- GTP + Reduced thioredoxin → DGTP + H2O + Oxidized thioredoxin in the cytosol. Ribonucleoside triphosphate reductase  GTP (EC 1.17.4.2), encoded by CLOINNGCF_003459885_04605 or CLOINNGCF_003459885_09285 or CLOINNGCF_003459885_12165.
- Flavodoxin (reduced) - obsolete + GTP → DGTP + Flavodoxin (oxidized) - obsolete + H2O in the cytosol. Ribonucleoside-triphosphate reductase (GTP) (flavodoxin), encoded by CLOINNGCF_003459885_13540.
- H2O + Xanthosine → D-Ribose + Xanthine in the cytosol. Xanthosine hydrolase (EC 3.2.2.1), encoded by CLOINNGCF_003459885_20570.
- ATP + DTMP ⇌ ADP + DTDP in the cytosol. DTMP kinase (EC 2.7.4.12, 2.7.4.13, 2.7.4.9), encoded by CLOINNGCF_003459885_00055.
- ATP + DTDP ⇌ ADP + DTTP in the cytosol. Nucleoside-diphosphate kinase (ATP:dTDP) (EC 2.7.4.6), encoded by CLOINNGCF_003459885_05265.
- DTTP + H2O → DTMP + H+ + Diphosphate in the cytosol. Nucleoside triphosphate pyrophosphorylase (dttp) (EC 3.6.1.19, 3.6.1.9), encoded by CLOINNGCF_003459885_03495 or CLOINNGCF_003459885_16555.
- DTMP + H2O → Phosphate + Thymidine in the cytosol. 5'-nucleotidase (dTMP) (EC 3.1.3.35, 3.1.3.5, 3.1.3.89), encoded by CLOINNGCF_003459885_18360.
- ATP + Thymidine → ADP + DTMP + H+ in the cytosol. Thymidine kinase (ATP:thymidine) (EC 2.7.1.145, 2.7.1.21), encoded by CLOINNGCF_003459885_13045.

Subsystem: Nucleotide Salvage Pathway